Terpenoid backbone biosynthesis - Helicobacter pylori UM299
KEGG pathway hpym00900
Organism: Helicobacter pylori UM299 (Prokaryotes > Bacteria > Campylobacterota > Helicobacter)
Genes are placed on KEGG's reference pathway by orthology. The organism may not use every step.
Class: Metabolism > Metabolism of terpenoids and polyketides

[C5 isoprenoid biosynthesis, non-mevalonate pathway (module M00096, partly present)]
1. D-Glyceraldehyde 3-phosphate + Pyruvate <=> 1-Deoxy-D-xylulose 5-phosphate. Pyruvate + D-Glyceraldehyde 3-phosphate <=> 1-Deoxy-D-xylulose 5-phosphate + CO2 (R05636, EC 2.2.1.7). Catalysed by 1-deoxy-D-xylulose-5-phosphate synthase: K749_03900.
2. 1-Deoxy-D-xylulose 5-phosphate => 2-C-Methyl-D-erythritol 4-phosphate. 2-C-Methyl-D-erythritol 4-phosphate + NADP+ <=> 1-Deoxy-D-xylulose 5-phosphate + NADPH + H+ (R05688, EC 1.1.1.267). Catalysed by 1-deoxy-D-xylulose-5-phosphate reductoisomerase: K749_08920.
3. 2-C-Methyl-D-erythritol 4-phosphate => 4-(Cytidine 5'-diphospho)-2-C-methyl-D-erythritol. 2-C-Methyl-D-erythritol 4-phosphate + CTP <=> 4-(Cytidine 5'-diphospho)-2-C-methyl-D-erythritol + Diphosphate (R05633, EC 2.7.7.60). Catalysed by 2-C-methyl-D-erythritol 4-phosphate cytidylyltransferase / 2-C-methyl-D-erythritol 2,4-cyclodiphosphate synthase: K749_03490.
4. 4-(Cytidine 5'-diphospho)-2-C-methyl-D-erythritol => 2-Phospho-4-(cytidine 5'-diphospho)-2-C-methyl-D-erythritol. 4-(Cytidine 5'-diphospho)-2-C-methyl-D-erythritol + ATP <=> 2-Phospho-4-(cytidine 5'-diphospho)-2-C-methyl-D-erythritol + ADP (R05634, EC 2.7.1.148). Catalysed by 4-diphosphocytidyl-2-C-methyl-D-erythritol kinase: K749_06740.
5. 2-Phospho-4-(cytidine 5'-diphospho)-2-C-methyl-D-erythritol => 2-C-Methyl-D-erythritol 2,4-cyclodiphosphate. 2-Phospho-4-(cytidine 5'-diphospho)-2-C-methyl-D-erythritol <=> 2-C-Methyl-D-erythritol 2,4-cyclodiphosphate + CMP (R05637, EC 4.6.1.12). Catalysed by 2-C-methyl-D-erythritol 4-phosphate cytidylyltransferase / 2-C-methyl-D-erythritol 2,4-cyclodiphosphate synthase: K749_03490.
6. 2-C-Methyl-D-erythritol 2,4-cyclodiphosphate => 1-Hydroxy-2-methyl-2-butenyl 4-diphosphate. 2-C-Methyl-D-erythritol 2,4-cyclodiphosphate + 2 Reduced ferredoxin <=> 1-Hydroxy-2-methyl-2-butenyl 4-diphosphate + H2O + 2 Oxidized ferredoxin (R08689, EC 1.17.7.1). Catalysed by (E)-4-hydroxy-3-methylbut-2-enyl-diphosphate synthase: K749_01845. Alternatively: 1-Hydroxy-2-methyl-2-butenyl 4-diphosphate + H2O + Oxidized flavodoxin <=> 2-C-Methyl-D-erythritol 2,4-cyclodiphosphate + Reduced flavodoxin (R10859, EC 1.17.7.3). Catalysed by (E)-4-hydroxy-3-methylbut-2-enyl-diphosphate synthase: K749_01845.
7. 1-Hydroxy-2-methyl-2-butenyl 4-diphosphate => Isopentenyl diphosphate. 1-Hydroxy-2-methyl-2-butenyl 4-diphosphate + 2 Reduced ferredoxin + 2 H+ <=> Isopentenyl diphosphate + 2 Oxidized ferredoxin + H2O (R05884, EC 1.17.7.4). Catalysed by 4-hydroxy-3-methylbut-2-en-1-yl diphosphate reductase: K749_00475.
8. Isopentenyl diphosphate <=> Dimethylallyl diphosphate. Reaction R01123. No gene is listed for this step.

[C10-C20 isoprenoid biosynthesis, bacteria (module M00364, partly present)]
1. Dimethylallyl diphosphate + Isopentenyl diphosphate => Geranyl diphosphate. Dimethylallyl diphosphate + Isopentenyl diphosphate <=> Diphosphate + Geranyl diphosphate (R01658, EC 2.5.1.1). Catalysed by farnesyl diphosphate synthase: K749_00935.
2. Geranyl diphosphate + Isopentenyl diphosphate => trans,trans-Farnesyl diphosphate. Geranyl diphosphate + Isopentenyl diphosphate <=> Diphosphate + trans,trans-Farnesyl diphosphate (R02003, EC 2.5.1.10). Catalysed by farnesyl diphosphate synthase: K749_00935.
3. trans,trans-Farnesyl diphosphate + Isopentenyl diphosphate => Geranylgeranyl diphosphate. Reaction R02061. No gene is listed for this step.

[Further reactions]
- Acetyl-CoA <=> Acetoacetyl-CoA. 2 Acetyl-CoA <=> CoA + Acetoacetyl-CoA (R00238, EC 2.3.1.9). Catalysed by acetyl-CoA C-acetyltransferase: K749_02165.
- trans-Anhydromevalonate 5-phosphate => Isopentenyl phosphate. trans-Anhydromevalonate 5-phosphate <=> Isopentenyl phosphate + CO2 (R12895, EC 4.1.1.126). Catalysed by flavin prenyltransferase: K749_06570.
- 1-Hydroxy-2-methyl-2-butenyl 4-diphosphate => Dimethylallyl diphosphate. Dimethylallyl diphosphate + 2 Oxidized ferredoxin + H2O <=> 1-Hydroxy-2-methyl-2-butenyl 4-diphosphate + 2 Reduced ferredoxin + 2 H+ (R08210, EC 1.17.7.4). Catalysed by 4-hydroxy-3-methylbut-2-en-1-yl diphosphate reductase: K749_00475.
- trans,trans-Farnesyl diphosphate => di-trans,poly-cis-Undecaprenyl diphosphate. trans,trans-Farnesyl diphosphate + 8 Isopentenyl diphosphate <=> di-trans,poly-cis-Undecaprenyl diphosphate + 8 Diphosphate (R06447, EC 2.5.1.31). Catalysed by undecaprenyl diphosphate synthase: K749_07680.
- trans,trans-Farnesyl diphosphate => all-trans-Octaprenyl diphosphate. trans,trans-Farnesyl diphosphate + 5 Isopentenyl diphosphate <=> all-trans-Octaprenyl diphosphate + 5 Diphosphate (R09248, EC 2.5.1.90). Catalysed by octaprenyl-diphosphate synthase: K749_04460.
